A KEGG organism pathway
Organism: Bifidobacterium angulatum (Prokaryotes > Bacteria > Actinomycetota > Bifidobacterium)
Derived from the reference map by orthology, which does not show that the pathway is active here.

## Reactions
Acetaldehyde => Acetyl-CoA. Acetaldehyde + CoA + NAD+ <=> Acetyl-CoA + NADH + H+ (R00228, EC 1.2.1.10). Catalysed by acetaldehyde dehydrogenase / alcohol dehydrogenase: BBAG_1345.
2-Carboxy-2,5-dihydro-5-oxofuran-2-acetate => 2-Oxo-2,3-dihydrofuran-5-acetate. 2-Carboxy-2,5-dihydro-5-oxofuran-2-acetate <=> 2-Oxo-2,3-dihydrofuran-5-acetate + CO2 (R03470, EC 4.1.1.44). Catalysed by 4-carboxymuconolactone decarboxylase: BBAG_0733.
1-Hydroxymethylnaphthalene => 1-Naphthaldehyde. 1-Hydroxymethylnaphthalene + NAD+ <=> 1-Naphthaldehyde + NADH + H+ (R06917, EC 1.1.1.1). Catalysed by acetaldehyde dehydrogenase / alcohol dehydrogenase: BBAG_1345.
(2-Naphthyl)methanol => 2-Naphthaldehyde. (2-Naphthyl)methanol + NAD+ <=> 2-Naphthaldehyde + NADH + H+ (R06927, EC 1.1.1.1). Catalysed by acetaldehyde dehydrogenase / alcohol dehydrogenase: BBAG_1345.

This pathway is Degradation of aromatic compounds - Bifidobacterium angulatum.
KEGG pathway bang01220
Class: Pathway map
